Cobalamin transport and metabolism - Acinetobacter sp. 2019-01-05
KEGG pathway aczq04980
Organism: Acinetobacter sp. 2019-01-05 (Prokaryotes > Bacteria > other Gammaproteobacteria > Acinetobacter)
Projected from a reference pathway through KEGG orthologs, so not all of it need apply to this organism.
Only part of this genome's gene assignments is listed here.
Class: Organismal Systems > Digestive system

Genes:
* metH (SC192_13610): 5-methyltetrahydrofolate--homocysteine methyltransferase [K00548; EC 2.1.1.13]
